Brevundimonas-naejangsanensis (paromita98/RECONSTRUCTION-OF-GENOME-SCALE-METABOLIC-MODEL): L-homoserine biosynthesis
Organism: Brevundimonas naejangsanensis
4 reactions and 2 genes.

1. ATP:L-aspartate 4-phosphotransferase, EC 2.7.2.4
   ATP + L-Aspartate <=> ADP + 4-Phospho-L-aspartate  (cytosol)
   Genes: NZ_CP032707_1_1371172_1372407
   KEGG R00480; MetaNetX MNXR96085

2. L-Aspartate-4-semialdehyde:NADP+ oxidoreductase (phosphorylating), EC 1.2.1.11
   Phosphate + NADP + L-Aspartate4-semialdehyde <=> H+ + NADPH + 4-Phospho-L-aspartate  (cytosol)
   Genes: NZ_CP032707_1_1043961_1042936
   KEGG R02291; MetaNetX MNXR96039

3. L-Homoserine:NAD+ oxidoreductase, EC 1.1.1.3
   H+ + NADH + L-Aspartate4-semialdehyde => NAD + L-Homoserine  (cytosol)
   KEGG R01773; MetaNetX MNXR100735

4. L-Homoserine:NADP+ oxidoreductase, EC 1.1.1.3
   H+ + NADPH + L-Aspartate4-semialdehyde => NADP + L-Homoserine  (cytosol)
   KEGG R01775; MetaNetX MNXR100734